Phosphate and sulfur in an organism or community that the file does not name
Subsystem of GCF_916862475 (apachecolab/GEM-Generation-Pipeline), a genome-scale metabolic model of an organism or community that the file does not name. It holds 7 reactions and 1 gene.
The model file names no subsystems; reactions are grouped by the subsystem or pathway that their identifiers have in BiGG, VMH, KEGG or MetaCyc, so a group may be only a fragment of its pathway.

- Ethanesulfonate + Flavin mononucleotide reduced C17H21N4O9P + O2 => Acetaldehyde + FMN C17H19N4O9P + H2O + H+ + Sulfite in the cytosol. FMN dependent monooxygenase  ethanesulfonate, encoded by WP_228942961.1.
- Butanesulfonate + Flavin mononucleotide reduced C17H21N4O9P + O2 => Butanal + FMN C17H19N4O9P + H2O + H+ + Sulfite in the cytosol. FMN dependent monooxygenase  butanesulfonate, encoded by WP_228942961.1.
- Flavin mononucleotide reduced C17H21N4O9P + Hexanesulfonate + O2 => FMN C17H19N4O9P + H2O + H+ + Hexanal + Sulfite in the cytosol. FMN dependent monooxygenase  hexanesulfonate, encoded by WP_228942961.1.
- Flavin mononucleotide reduced C17H21N4O9P + O2 + Taurine => Aminoacetaldehyde C2H5NO + FMN C17H19N4O9P + H2O + H+ + Sulfite in the cytosol. FMN dependent monooxygenase  taurine, encoded by WP_228942961.1.
- Flavin mononucleotide reduced C17H21N4O9P + O2 + Sulfoacetate => FMN C17H19N4O9P + Glyoxylate + H2O + H+ + Sulfite in the cytosol. FMN dependent monooxygenase  sulfoacetate, encoded by WP_228942961.1.
- Flavin mononucleotide reduced C17H21N4O9P + Isethionate + O2 => FMN C17H19N4O9P + Glycolaldehyde + H2O + H+ + Sulfite in the cytosol. FMN dependent monooxygenase  isethionate, encoded by WP_228942961.1.
- Flavin mononucleotide reduced C17H21N4O9P + Methanesulfonate + O2 => Formaldehyde + FMN C17H19N4O9P + H2O + H+ + Sulfite in the cytosol. FmnRD dependent monooxygenase  methanesulfonate, encoded by WP_228942961.1.